A KEGG organism pathway
Organism: Streptococcus sp. A12 (Prokaryotes > Bacteria > Bacilli > Streptococcus)
The steps and any description are KEGG's general ones. This genome's genes are matched to them by orthology.

Reaction sequence 1
Step 1: Pyruvate + Thiamin diphosphate => 2-(alpha-Hydroxyethyl)thiamine diphosphate. Pyruvate + Thiamin diphosphate <=> 2-(alpha-Hydroxyethyl)thiamine diphosphate + CO2 (R00014, EC 1.2.4.1). Catalysed by pyruvate dehydrogenase E1 component subunit alpha: ATM98_02425; pyruvate dehydrogenase E1 component subunit beta: ATM98_02430.
Step 2: 2-(alpha-Hydroxyethyl)thiamine diphosphate + Enzyme N6-(lipoyl)lysine <=> [Dihydrolipoyllysine-residue acetyltransferase] S-acetyldihydrolipoyllysine + Thiamin diphosphate (R03270, EC 1.2.4.1). Catalysed by pyruvate dehydrogenase E1 component subunit alpha: ATM98_02425; pyruvate dehydrogenase E1 component subunit beta: ATM98_02430.
Step 3: [Dihydrolipoyllysine-residue acetyltransferase] S-acetyldihydrolipoyllysine <=> Acetyl-CoA + Enzyme N6-(dihydrolipoyl)lysine. Acetyl-CoA + Enzyme N6-(dihydrolipoyl)lysine <=> CoA + [Dihydrolipoyllysine-residue acetyltransferase] S-acetyldihydrolipoyllysine (R02569, EC 2.3.1.12). Catalysed by pyruvate dehydrogenase E2 component (dihydrolipoyllysine-residue acetyltransferase): ATM98_02435.
  Alternative to steps 1-3: Pyruvate => Acetyl-CoA. Pyruvate + CoA + NAD+ <=> Acetyl-CoA + CO2 + NADH + H+ (R00209, EC 1.2.1.104). Catalysed by pyruvate dehydrogenase E1 component subunit alpha: ATM98_02425; pyruvate dehydrogenase E1 component subunit beta: ATM98_02430; dihydrolipoyl dehydrogenase: ATM98_02440; pyruvate dehydrogenase E2 component (dihydrolipoyllysine-residue acetyltransferase): ATM98_02435.
Step 4: Enzyme N6-(dihydrolipoyl)lysine <=> Enzyme N6-(lipoyl)lysine. Enzyme N6-(dihydrolipoyl)lysine + NAD+ <=> Enzyme N6-(lipoyl)lysine + NADH + H+ (R07618, EC 1.8.1.4). Catalysed by dihydrolipoyl dehydrogenase: ATM98_02440.

This pathway is Citrate cycle (TCA cycle) - Streptococcus sp. A12.
KEGG pathway stra00020
Class: Metabolism > Carbohydrate metabolism

Modules complete in this genome
  Pyruvate oxidation, pyruvate => acetyl-CoA (M00307)
